Model Exported from COBRA Toolbox (emilpaulitz/PCM): Glycolysis / Gluconeogenesis
Organism: an organism or community that the file does not name
13 reactions and 32 genes.

- 2-Phosphoglycerate ⇌ H2O, water + Phosphoenolpyruvate in the chloroplast. 2-phospho-D-glycerate hydro-lyase (phosphoenolpyruvate-forming) (EC 4.2.1.11), encoded by ATTaz_0_1G65350. Rhea 10164, 10165; KEGG R00658; MetaNetX MNXR97932.
- H2O, water + NAD+ + Acetaldehyde → NADH + Acetate + 2 H+, proton in the chloroplast. acetaldehyde:NAD+ oxidoreductase (EC 1.2.1.3, 1.2.1.5), encoded by At4g34240. Rhea 25294, 25295; KEGG R00710; MetaNetX MNXR95749. Imported from aragem model, gpr from Uniprot
- 2 Pyruvate + H+, proton → CO2, carbon dioxide + 2-Acetolactate in the chloroplast. pyruvate:pyruvate acetaldehydetransferase (decarboxylating); (EC 2.2.1.6), encoded by ATTaz_0_3G44210. Rhea 25249, 25250; KEGG R00006; MetaNetX MNXR146819.
- Adenosine 5-triphosphate + H+, proton + D-Fructose 6-phosphate → Adenosine 5-diphosphate + Fructose 1,6-bisphosphate in the chloroplast. ATP:D-fructose-6-phosphate 1-phosphotransferase (EC 2.7.1.11), encoded by ATTaz_0_2G22220 or ATTaz_0_5G60010. Rhea 16109, 16110; KEGG R00756; MetaNetX MNXR145952.
- Adenosine 5-diphosphate + Phosphoenolpyruvate + H+, proton → Adenosine 5-triphosphate + Pyruvate in the chloroplast. Pyr kinase (EC 2.7.1.40), encoded by (ATTaz_0_1G38560 and ATTaz_0_3G32170) or (ATTaz_0_3G32170 and ATTaz_0_5G51610). Rhea 18157, 18158; KEGG R00200; MetaNetX MNXR103371.
- H2O, water + Adenosine 5-triphosphate + Pyruvate → Orthophosphate + Adenosine 5-monophosphate + Phosphoenolpyruvate + 2 H+, proton in the chloroplast. ATP:pyruvate,water phosphotransferase (EC 2.7.9.2), encoded by GRMZM2G412611_T01.CDS. Rhea 11364, 11365; KEGG R00199; MetaNetX MNXR103140. Evidence and GPR from Uniprot or BRENDA
- 2 H+, proton + Glucose 1-phosphate ⇌ alpha-D-Glucose 6-phosphate in the chloroplast. alpha-D-Glucose 1-phosphate 1,6-phosphomutase (EC 5.4.2.2), encoded by ATTaz_0_5G50540. Rhea 23536, 23537; KEGG R00959; MetaNetX MNXR145963.
- H2O, water + NADP+ + Acetaldehyde → NADPH + Acetate + 2 H+, proton in the chloroplast. acetaldehyde:NADP+ oxidoreductase (EC 1.2.1.4, 1.2.1.5), no gene assigned. Rhea 25298, 25299; KEGG R00711; MetaNetX MNXR95750. Imported from aragem model, gpr from Uniprot
- H2O, water + NADP+ + Glyceraldehyde 3-phosphate → NADPH + 2 H+, proton + 3-Phosphoglycerate in the chloroplast. D-glyceraldehyde 3-phosphate:NADP+ oxidoreductase (EC 1.2.1.9, 1.2.1.90), no gene assigned. Rhea 14669, 14670; KEGG R01058; MetaNetX MNXR147145. Imported from aragem model, gpr from Uniprot
- 2-Phosphoglycerate ⇌ 3-Phosphoglycerate in the chloroplast. D-phosphoglycerate 2,3-phosphomutase (EC 5.4.2.11, 5.4.2.12), encoded by ATTaz_0_1G30250 or ATTaz_0_1G69180. Rhea 15901, 15902; KEGG R01518; MetaNetX MNXR102547.
- Glyceraldehyde 3-phosphate ⇌ Dihydroxyacetone phosphate in the chloroplast. D-glyceraldehyde-3-phosphate aldose-ketose-isomerase (EC 5.3.1.1), encoded by ATTaz_0_2G21080. Rhea 18585, 18586; KEGG R01015; MetaNetX MNXR146574.
- alpha-D-Glucose ⇌ beta-D-Glucose in the chloroplast. D-glucose 1-epimerase (EC 5.1.3.3), encoded by GRMZM2G047592_T01.CDS or GRMZM2G047592_T02.CDS or GRMZM2G047592_T03.CDS or GRMZM2G041356_T02.CDS or GRMZM5G898915_T05.CDS or GRMZM2G100452_T01.CDS or GRMZM2G125233_T02.CDS or GRMZM2G092621_T01.CDS or GRMZM2G041356_T01.CDS or GRMZM2G125233_T01.CDS or GRMZM5G898915_T01.CDS or GRMZM2G315401_T02.CDS or GRMZM5G898915_T02.CDS or GRMZM2G315401_T01.CDS or GRMZM2G056629_T01.CDS or GRMZM5G898915_T04.CDS or GRMZM2G056629_T02.CDS or GRMZM2G056629_T03.CDS or GRMZM5G898915_T03.CDS. Rhea 10264, 10265; KEGG R01602; MetaNetX MNXR107082. Evidence and GPR from Uniprot or BRENDA
- ThPP, Thiamine pyrophosphate + Acetaldehyde → 2-(alpha-Hydroxyethyl)thiamine diphosphate in the chloroplast. rxn00544 (EC 4.1.1.1), encoded by unknown gene. KEGG R00755; MetaNetX MNXR102421. Evidence and GPR from Uniprot or BRENDA

Genes: ATTaz_0_3G44210, ATTaz_0_1G65350, ATTaz_0_2G22220, ATTaz_0_5G60010, ATTaz_0_5G50540, ATTaz_0_2G21080, ATTaz_0_1G30250, ATTaz_0_1G69180, ATTaz_0_1G38560, ATTaz_0_3G32170, ATTaz_0_5G51610, At4g34240, GRMZM2G047592_T01.CDS, GRMZM2G047592_T02.CDS, GRMZM2G047592_T03.CDS, GRMZM2G041356_T02.CDS, GRMZM5G898915_T05.CDS, GRMZM2G100452_T01.CDS, GRMZM2G125233_T02.CDS, GRMZM2G092621_T01.CDS, GRMZM2G041356_T01.CDS, GRMZM2G125233_T01.CDS, GRMZM5G898915_T01.CDS, GRMZM2G315401_T02.CDS, GRMZM5G898915_T02.CDS, GRMZM2G315401_T01.CDS, GRMZM2G056629_T01.CDS, GRMZM5G898915_T04.CDS, GRMZM2G056629_T02.CDS, GRMZM2G056629_T03.CDS, GRMZM5G898915_T03.CDS, GRMZM2G412611_T01.CDS